One subsystem of allOutput (diCenzo-GC/S_meliloti_pSymA_swapping), a genome-scale metabolic model of an organism or community that the file does not name: 11 reactions and 12 genes.
The model file names no subsystems; reactions are grouped by the subsystem or pathway that their identifiers have in BiGG, VMH, KEGG or MetaCyc, so a group may be only a fragment of its pathway.

- NADP + Pantoate ⇌ NADPH + H+ + 2-Dehydropantoate in the cytosol. Pantoate NADP 2 oxidoreductase (EC 1.1.1.169), encoded by Annotated_BL225C.CDS.9019.
- 5-10-Methylenetetrahydrofolate + H2O + 3-Methyl-2-oxobutanoate ⇌ Tetrahydrofolate + 2-Dehydropantoate in the cytosol. 5,10-Methylenetetrahydrofolate:3-methyl-2-oxobutanoate (EC 2.1.2.11), encoded by (Annotated_BL225C.CDS.9115 or Annotated_BL225C.CDS.12818) or (Annotated_BL225C.CDS.11398 or Annotated_BL225C.CDS.11397).
- NADPH + H+ + ALCTT ⇌ NADP + 2,3-Dihydroxy-isovalerate in the cytosol. 2,3-Dihydroxy-3-methylbutanoate:NADP+ oxidoreductase (isomerizing) (EC 1.1.1.86), encoded by Annotated_BL225C.CDS.9019.
- 2,3-Dihydroxy-isovalerate → H2O + 3-Methyl-2-oxobutanoate in the cytosol. 2,3-Dihydroxy-3-methylbutanoate hydro-lyase (EC 4.2.1.9), encoded by Annotated_BL225C.CDS.10350 or Annotated_BL225C.CDS.9790.
- CoA + apo-ACP ⇌ ACP + Adenosine 3-5-bisphosphate in the cytosol. CoA:apo-[acyl-carrier-protein] pantetheinephosphotransferase (EC 2.7.8.-, 2.7.8.7), encoded by Annotated_BL225C.CDS.7835.
- PAN + ATP ⇌ ADP + 4-phosphopantothenate in the cytosol. ATP:pantothenate 4'-phosphotransferase (EC 2.7.1.33), encoded by Annotated_BL225C.CDS.10291.
- L-Cysteine + CTP + 4-phosphopantothenate → PPi + CMP + (R)-4'-Phosphopantothenoyl-L-cysteine in the cytosol. phosphopantothenate-cysteine ligase (EC 6.3.2.5), encoded by Annotated_BL225C.CDS.10600.
- H+ + (R)-4'-Phosphopantothenoyl-L-cysteine → CO2 + Phosphopantetheine in the cytosol. N-[(R)-4'-Phosphopantothenoyl]-L-cysteine carboxy-lyase (EC 4.1.1.36), encoded by Annotated_BL225C.CDS.10600 and Annotated_BL225C.CDS.10600.
- ATP + Phosphopantetheine ⇌ PPi + Dephospho-CoA in the cytosol. ATP:pantetheine-4'-phosphate adenylyltransferase (EC 2.7.7.3), encoded by Annotated_BL225C.CDS.8393.
- ATP + Dephospho-CoA → CoA + ADP in the cytosol. ATP:dephospho-CoA 3'-phosphotransferase (EC 2.7.1.24), encoded by Annotated_BL225C.CDS.10246.
- ATP + L-Cysteine + 4-phosphopantothenate → PPi + AMP + (R)-4'-Phosphopantothenoyl-L-cysteine in the cytosol. 4 Phosphopantothenate L cysteine ligase (EC 6.3.2.5, 6.3.2.51), encoded by Annotated_BL225C.CDS.10600.

Genes: Annotated_BL225C.CDS.10246, Annotated_BL225C.CDS.10350, Annotated_BL225C.CDS.9790, Annotated_BL225C.CDS.9115, Annotated_BL225C.CDS.12818, Annotated_BL225C.CDS.11398, Annotated_BL225C.CDS.11397, Annotated_BL225C.CDS.9019, Annotated_BL225C.CDS.8393, Annotated_BL225C.CDS.10600, Annotated_BL225C.CDS.7835, Annotated_BL225C.CDS.10291

Subsystem: Pantothenate and CoA biosynthesis